One subsystem of AGORA2 Escherichia coli p0305293 1, a genome-scale metabolic model of Escherichia coli p0305293 1, version 2.01: 23 reactions and 17 genes.

1. Carbamoyl-Phosphate Synthase (Glutamine-Hydrolysing), EC 6.3.5.5
   2 ATP + L-glutamine + H2O + Bicarbonate → 2 ADP + Carbamoyl phosphate + L-glutamate + 2 H+ + phosphate  (cytosol)
   Genes: 1116089.3.204_4.peg or 1116089.3.205_1.peg
   Rhea 18636; KEGG R00575; MetaNetX MNXR96485

2. aspartate carbamoyltransferase, EC 2.1.3.2
   L-aspartate + Carbamoyl phosphate → N-Carbamoyl-L-aspartate + H+ + phosphate  (cytosol)
   Genes: 1116089.3.5243_5.peg
   Rhea 20016; KEGG R01397; MetaNetX MNXR96080

3. Dihydroorotase, EC 3.5.2.3
   (S)-dihydroorotate + H2O ⇌ N-Carbamoyl-L-aspartate + H+  (cytosol)
   Genes: 1116089.3.1296_6.peg
   Rhea 24299; KEGG R01993; MetaNetX MNXR97428

4. CTP Synthase (Glutamine), EC 6.3.4.2
   ATP + L-glutamine + H2O + UTP → ADP + CTP + L-glutamate + 2 H+ + phosphate  (cytosol)
   Genes: 1116089.3.3276_19.peg
   Rhea 26429; KEGG R00573; MetaNetX MNXR96945

5. dihydoorotic acid dehydrogenase (quinone8), EC 1.3.5.2
   (S)-dihydroorotate + Ubiquinone-8 → Orotate + Ubiquinol-8  (cytosol)
   Genes: 1116089.3.1168_12.peg
   MetaNetX MNXR68704

6. Orotidine-5-phosphate pyrophosphate phosphoribosyltransferase, EC 2.4.2.10
   Orotate + 5-Phospho-alpha-D-ribose 1-diphosphate → Orotidine 5-phosphate + Diphosphate  (cytosol)
   Genes: 1116089.3.4473_13.peg
   MetaNetX MNXR69599

7. Orotidine-5-Phosphate Decarboxylase, EC 4.1.1.23
   H+ + Orotidine 5-phosphate → CO2 + UMP  (cytosol)
   Genes: 1116089.3.1675_14.peg
   Rhea 11599; KEGG R00965; MetaNetX MNXR102190

8. dihydroorotic acid (menaquinone-8), EC 1.3.5.2
   (S)-dihydroorotate + Menaquinone 8 → Menaquinol 8 + Orotate  (cytosol)
   Genes: 1116089.3.1168_12.peg
   MetaNetX MNXR26702

9. Uridine Kinase (ATP:Uridine), EC 2.7.1.213, 2.7.1.48
   ATP + Uridine → ADP + H+ + UMP  (cytosol)
   Genes: ECP03052931_RS12805
   KEGG R00964; MetaNetX MNXR105162

10. cytidine kinase (dCTP:Cytidine), EC 2.7.1.48
   Cytidine + dCTP → CMP + dCDP + H+  (cytosol)
   Genes: ECP03052931_RS12805
   MetaNetX MNXR73903

11. cytidine kinase (dUTP:Cytidine), EC 2.7.1.48
   Cytidine + dUTP → CMP + dUDP + H+  (cytosol)
   Genes: ECP03052931_RS12805
   MetaNetX MNXR73904

12. cytidine kinase (dATP:Cytidine), EC 2.7.1.48
   Cytidine + dATP → CMP + dADP + H+  (cytosol)
   Genes: ECP03052931_RS12805
   MetaNetX MNXR59265

13. cytidine kinase (dGTP:Cytidine), EC 2.7.1.48
   Cytidine + dGTP → CMP + dGDP + H+  (cytosol)
   Genes: ECP03052931_RS12805
   MetaNetX MNXR73843

14. cytidine kinase (dTTP:Cytidine), EC 2.7.1.48
   Cytidine + dTTP → CMP + dTDP + H+  (cytosol)
   Genes: ECP03052931_RS12805
   MetaNetX MNXR73844

15. uridine kinase (GTP:Uridine), EC 2.7.1.48
   GTP + Uridine → GDP + H+ + UMP  (cytosol)
   Genes: ECP03052931_RS12805
   KEGG R00968; MetaNetX MNXR105163

16. uridine kinase (ITP:Uridine), EC 2.7.1.48
   ITP(3-) + Uridine → H+ + IDP(3-) + UMP  (cytosol)
   Genes: ECP03052931_RS12805
   KEGG R00970; MetaNetX MNXR105164

17. uridine kinase (UTP:Uridine), EC 2.7.1.48
   Uridine + UTP → H+ + UDP + UMP  (cytosol)
   Genes: ECP03052931_RS12805
   MetaNetX MNXR73712

18. uridine kinase (dCTP:Uridine), EC 2.7.1.48
   dCTP + Uridine → dCDP + H+ + UMP  (cytosol)
   Genes: ECP03052931_RS12805
   MetaNetX MNXR73895

19. uridine kinase (dUTP:Uridine), EC 2.7.1.48
   dUTP + Uridine → dUDP + H+ + UMP  (cytosol)
   Genes: ECP03052931_RS12805
   MetaNetX MNXR73896

20. uridine kinase (dATP:Uridine), EC 2.7.1.48
   dATP + Uridine → dADP + H+ + UMP  (cytosol)
   Genes: ECP03052931_RS12805
   MetaNetX MNXR59266

21. uridine kinase (dGTP:Uridine), EC 2.7.1.48
   dGTP + Uridine → dGDP + H+ + UMP  (cytosol)
   Genes: ECP03052931_RS12805
   MetaNetX MNXR73814

22. uridine kinase (dTTP:Uridine), EC 2.7.1.48
   dTTP + Uridine → dTDP + H+ + UMP  (cytosol)
   Genes: ECP03052931_RS12805
   MetaNetX MNXR73845

23. yUMP synthetase, EC 4.2.1.70
   alpha-D-Ribose 5-phosphate + uracil ⇌ H2O + Pseudouridine 5-phosphate  (cytosol)
   Genes: (ECP03052931_RS14120 and ECP03052931_RS19580) or (ECP03052931_RS06625 and ECP03052931_RS07195 and ECP03052931_RS15475 and ECP03052931_RS08255 and ECP03052931_RS01130 and ECP03052931_RS13485)
   MetaNetX MNXR70083

Genes: 1116089.3.5243_5.peg, 1116089.3.204_4.peg, 1116089.3.205_1.peg, 1116089.3.3276_19.peg, 1116089.3.1168_12.peg, 1116089.3.1296_6.peg, 1116089.3.1675_14.peg, 1116089.3.4473_13.peg, ECP03052931_RS12805, ECP03052931_RS14120, ECP03052931_RS19580, ECP03052931_RS06625, ECP03052931_RS07195, ECP03052931_RS15475, ECP03052931_RS08255, ECP03052931_RS01130, ECP03052931_RS13485

Subsystem: Pyrimidine synthesis